De Novo Triacylglycerol Biosynthesis TG(a-21:0/a-17:0/i-13:0) (SMP0103228, PW104268)

Organism: Mus musculus
Category: Metabolite Pathway / Metabolic
Propagated by homology from SMP0038317

Description
A triglyceride (TG, triacylglycerol, TAG, or triacylglyceride) is an ester derived from glycerol and three fatty acids. Triglycerides are the main constituents of body fat in humans and other animals, as well as vegetable fat. They are also present in the blood to enable the bidirectional transference of adipose fat and blood glucose from the liver, and are a major component of human skin oils (Wikipedia). De novo biosynthesis of triglycerides is also known as the phosphatidic acid pathway, and it is mainly associated with the liver and adipose tissue. All membrane-localized enzymes are coloured dark green in the image. First, dihydroxyacetone phosphate (or glycerone phosphate) from glycolysis is used by the cytosolic enzyme glycerol-3-phosphate dehydrogenase [NAD(+)] to synthesize sn-glycerol 3-phosphate. Second, the mitochondrial outer membrane enzyme glycerol-3-phosphate acyltransferase esterifies an acyl-group to the sn-1 position of sn-glycerol 3-phosphate to form 1-acyl-sn-glycerol 3-phosphate (lysophosphatidic acid or LPA). The next three steps are localized to the endoplasmic reticulum membrane. The enzyme 1-acyl-sn-glycerol-3-phosphate acyltransferase converts LPA into phosphatidic acid (1,2-diacyl-sn-glycerol 3-phosphate) by esterifying an acyl-group to the sn-2 position of the glycerol backbone. Next, magnesium-dependent phosphatidate phosphatase catalyzes the conversion of phosphatidic acid into diacylglycerol. Last, the enzyme diacylglycerol O-acyltransferase synthesizes triacylglycerol from diacylglycerol and a fatty acyl-CoA.

Proteins
Diacylglycerol O-acyltransferase 1 (Dgat1, Q9Z2A7); Glycerol-3-phosphate acyltransferase 1, mitochondrial (Gpam, Q61586); Phosphatidate phosphatase LPIN1 (Lpin1, Q91ZP3); 1-acyl-sn-glycerol-3-phosphate acyltransferase beta (Agpat2, Q8K3K7); Glycerol-3-phosphate dehydrogenase [NAD(+)], cytoplasmic (Gpd1, P13707)

Metabolites
Anteisoheneicosanoyl-CoA; Anteisoheptadecanoyl-CoA; Coenzyme A; DG(a-21:0/a-17:0/0:0); Dihydroxyacetone phosphate; Glycerol 3-phosphate; Hydrogen Ion; Isotridecanoyl-CoA; LPA(a-21:0/0:0); NAD; NADH; PA(a-21:0/a-17:0); Phosphate; TG(a-21:0/a-17:0/i-13:0); Water

Steps
1. NADH + Dihydroxyacetone phosphate + Hydrogen Ion => NAD + Glycerol 3-phosphate; catalyst: Glycerol-3-phosphate dehydrogenase [NAD(+)], cytoplasmic (Gpd1)
2. Anteisoheneicosanoyl-CoA + Glycerol 3-phosphate => Coenzyme A + LPA(a-21:0/0:0); catalyst: Glycerol-3-phosphate acyltransferase 1, mitochondrial (Gpam)
3. Transport: LPA(a-21:0/0:0) [Mitochondrial Outer Membrane] => LPA(a-21:0/0:0) [Endoplasmic Reticulum Membrane]
4. Anteisoheptadecanoyl-CoA + LPA(a-21:0/0:0) => Coenzyme A + PA(a-21:0/a-17:0); catalyst: 1-acyl-sn-glycerol-3-phosphate acyltransferase beta (Agpat2)
5. Water + PA(a-21:0/a-17:0) => DG(a-21:0/a-17:0/0:0) + Phosphate; catalyst: Phosphatidate phosphatase LPIN1 (Lpin1)
6. DG(a-21:0/a-17:0/0:0) + Isotridecanoyl-CoA => Coenzyme A + TG(a-21:0/a-17:0/i-13:0); catalyst: Diacylglycerol O-acyltransferase 1 (Dgat1)

Linked pathways
Glycolysis via Dihydroxyacetone phosphate

References
PMID 8944226, PMID 3027100, PMID 3755721, PMID 3015943, PMID 11792863, PMID 11138012, PMID 16141072